One subsystem of Model Exported from COBRA Toolbox (emilpaulitz/PCM), a genome-scale metabolic model of an organism or community that the file does not name: 5 reactions and 1 gene.

1. 3-ureidopropanoate amidohydrolase, EC 3.5.1.6
   H2O, water + H+, proton + 3-Ureidopropionate + 0.447296 prot_standard -> beta-Alanine + CO2, carbon dioxide + Ammonia  (chloroplast)
   Rhea 11184, 11185; KEGG R00905; MetaNetX MNXR96347
   Note: Evidence and GPR from Uniprot or BRENDA

2. 5,6-Dihydrouracil:NADP+ oxidoreductase, EC 1.3.1.2
   NADP+ + 5,6-Dihydrouracil + 32.5326 prot_Q9LVI9 -> NADPH + H+, proton + Uracil  (chloroplast)
   Genes: At3g17810
   Rhea 18093, 18094; KEGG R00978; MetaNetX MNXR198955

3. 5,6-Dihydrouracil:NADP+ oxidoreductase (reversible), EC 1.3.1.2
   NADPH + H+, proton + Uracil + 8.13316 prot_Q9LVI9 -> NADP+ + 5,6-Dihydrouracil  (chloroplast)
   Genes: At3g17810
   Rhea 18093, 18094; KEGG R00978; MetaNetX MNXR198955

4. 5,6-dihydrouracil amidohydrolase, EC 3.5.2.2
   H2O, water + 5,6-Dihydrouracil + 0.447296 prot_standard -> 3-Ureidopropionate  (chloroplast)
   Rhea 16121, 16122; KEGG R02269; MetaNetX MNXR97432
   Note: Evidence and GPR from Uniprot or BRENDA

5. 5,6-dihydrouracil amidohydrolase (reversible), EC 3.5.2.2
   3-Ureidopropionate + 0.447296 prot_standard -> H2O, water + 5,6-Dihydrouracil  (chloroplast)
   Rhea 16121, 16122; KEGG R02269; MetaNetX MNXR97432
   Note: Evidence and GPR from Uniprot or BRENDA

Subsystem: MetaCyc:uracil degradation I (reductive)